Path2Models BMID000000141017: Biosynthesis of ansamycins
Organism: Xylella fastidiosa (strain M23)
1 reaction and 1 gene.
The model assigns no subsystems; reactions are grouped by the KEGG pathway of their KEGG reaction, so a group may be only a fragment of its pathway. Arrows are two-way because the pipeline did not curate directions.

reaction | equation | compartment | EC | gene rule | PMID
MNXR60191_i: sedoheptulose-7-phosphate:D-glyceraldehyde-3-phosphate glycolaldehydetransferase | sedoheptulose 7-phosphate(2-) + 1-deoxy-1-imino-D-erythrose 4-phosphate <=> 3-amino-3-deoxy-D-fructose 6-phosphate + D-ribose 5-phosphate | intracellular | 2.2.1.-, 2.2.1.1 | XfasM23_0910 | -